Citric acid cycle in Odoribacter splanchnicus
Subsystem of Odoribacter_splanchnicus_1651_6_DSM_20712 (opencobra/cobratoolbox), a genome-scale metabolic model of Odoribacter splanchnicus. It holds 13 reactions and 12 genes.

- ATP + pyruvate + Bicarbonate → H+ + phosphate + ADP + Oxaloacetate in the cytosol. pyruvate carboxylase (EC 6.4.1.1), encoded by 709991.5.peg.1888.
- NAD+ + (S)-malate(2-) ⇌ H+ + NADH + Oxaloacetate in the cytosol. malate dehydrogenase (EC 1.1.1.299, 1.1.1.37), encoded by 709991.5.peg.3500.
- ATP + Oxaloacetate ⇌ CO2 + ADP + Phosphoenolpyruvate in the cytosol. phosphoenolpyruvate carboxykinase, encoded by 709991.5.peg.2026.
- Ubiquinone-8 + FADH2 ⇌ Ubiquinol-8 + FAD in the cytosol. succinate dehyrdogenase, encoded by 709991.5.peg.3447 and 709991.5.peg.3448.
- Fumarate + Menaquinol 8 → Menaquinone 8 + Succinate in the cytosol. fumarate reductase, encoded by (709991.5.peg.3447 and 709991.5.peg.3448) or 709991.5.peg.3448.
- Menaquinone 8 + Succinate → Fumarate + Menaquinol 8 in the cytosol. succinate dehydrogenase (irreversible) (menaquinone8), encoded by 709991.5.peg.3447 and 709991.5.peg.3448 and 709991.5.peg.3449.
- Fumarate + 2-Demethylmenaquinol 8 → 2-Demethylmenaquinone 8 + Succinate in the cytosol. fumarate reductase (EC 1.3.99.1), encoded by (709991.5.peg.3447 and 709991.5.peg.3448) or 709991.5.peg.3448.
- Succinate + FAD ⇌ Fumarate + FADH2 in the cytosol. succinate dehydrogenase (EC 1.3.5.1), encoded by 709991.5.peg.3447 and 709991.5.peg.3448.
- Fumarate + Ubiquinol-8 → Succinate + Ubiquinone-8 in the cytosol. fumarate reductase, no gene assigned.
- Succinate + Ubiquinone-8 → Fumarate + Ubiquinol-8 in the cytosol. succinate dehydrogenase (irreversible), encoded by (709991.5.peg.3447 and 709991.5.peg.3448) or 709991.5.peg.3448.
- H2O + Fumarate ⇌ (S)-malate(2-) in the cytosol. fumarase (EC 4.2.1.2), encoded by 709991.5.peg.544.
- CoA + ATP + Succinate ⇌ phosphate + ADP + Succinyl-CoA in the cytosol. succinyl-CoA synthetase (ADP-forming) (EC 6.2.1.5), no gene assigned.
- CO2 + Reduced ferredoxin + Succinyl-CoA ⇌ H+ + 2-Oxoglutarate + CoA + Oxidized ferredoxin in the cytosol. 2-oxoglutarate synthase (rev), encoded by (709991.5.peg.2457 and 709991.5.peg.2458) or (709991.5.peg.3410 and 709991.5.peg.3411 and 709991.5.peg.3412).

Genes: 709991.5.peg.3447, 709991.5.peg.3448, 709991.5.peg.544, 709991.5.peg.3500, 709991.5.peg.2457, 709991.5.peg.2458, 709991.5.peg.3410, 709991.5.peg.3411, 709991.5.peg.3412, 709991.5.peg.1888, 709991.5.peg.2026, 709991.5.peg.3449